Membrane Lipid Metabolism in an organism or community that the file does not name
Subsystem of lane821s003036_shovill (franciscozorrilla/soil_auxo), a genome-scale metabolic model of an organism or community that the file does not name. It holds 55 reactions and 11 genes.
The model file names no subsystems; reactions are grouped by the subsystem or pathway that their identifiers have in BiGG, VMH, KEGG or MetaCyc, so a group may be only a fragment of its pathway.

1. Acyl-CoA dehydrogenase (octadecanoyl-CoA) (ACOAD8f)
   FAD + Stearoyl-CoA (n-C18:0CoA) ⇌ FADH2 + Trans-Octadec-2-enoyl-CoA  (cytosol)
   Genes: contig00003_477
   Rhea 40843, 40844; MetaNetX MNXR95317

2. 3-cis-2-trans-enoyl-CoA isomerase (CTECOAI8), EC 5.3.3.8
   Octadecenoyl-CoA (n-C18:1CoA) ⇌ Trans-Octadec-2-enoyl-CoA  (cytosol)
   Genes: contig00001_438 or contig00001_447
   MetaNetX MNXR96942

3. 3-hydroxyacyl-CoA dehydratase (3-hydroxyoctadecanoyl-CoA) (ECOAH8), EC 4.2.1.134, 4.2.1.17
   (S)-3-Hydroxyoctadecanoyl-CoA ⇌ H2O + Trans-Octadec-2-enoyl-CoA  (cytosol)
   Genes: contig00001_438 or contig00001_447 or contig00003_387
   MetaNetX MNXR97893

4. 3-cis-2-trans-enoyl-CoA isomerase (CTECOAI6), EC 5.3.3.8
   Tetradecenoyl-CoA (n-C14:1CoA) ⇌ Trans-Tetradec-2-enoyl-CoA  (cytosol)
   Genes: contig00001_438 or contig00001_447
   MetaNetX MNXR96940

5. Acyl-CoA dehydrogenase (tetradecanoyl-CoA) (ACOAD6f), EC 1.3.3.6, 1.3.8.7, 1.3.8.8, 1.3.8.9, 1.3.99.-, 1.3.99.3
   FAD + Tetradecanoyl-CoA (n-C14:0CoA) ⇌ FADH2 + Trans-Tetradec-2-enoyl-CoA  (cytosol)
   Genes: contig00003_477
   Rhea 28358, 28359; KEGG R03990; MetaNetX MNXR95300

6. 3-hydroxyacyl-CoA dehydratase (3-hydroxytetradecanoyl-CoA) (ECOAH6), EC 4.2.1.17, 4.2.1.74
   (S)-3-Hydroxytetradecanoyl-CoA ⇌ H2O + Trans-Tetradec-2-enoyl-CoA  (cytosol)
   Genes: contig00001_438 or contig00001_447 or contig00003_387
   Rhea 31171, 31172; KEGG R04740; MetaNetX MNXR97891

7. 3-cis-2-trans-enoyl-CoA isomerase (CTECOAI7), EC 5.3.3.8
   Hexadecenoyl-CoA (n-C16:1CoA) ⇌ Trans-Hexadec-2-enoyl-CoA  (cytosol)
   Genes: contig00001_438 or contig00001_447
   MetaNetX MNXR96941

8. Acyl-CoA dehydrogenase (hexadecanoyl-CoA) (ACOAD7f), EC 1.3.3.6, 1.3.8.7, 1.3.8.8, 1.3.8.9, 1.3.99.-, 1.3.99.3
   FAD + Palmitoyl-CoA (n-C16:0CoA) ⇌ FADH2 + Trans-Hexadec-2-enoyl-CoA  (cytosol)
   Genes: contig00003_477
   Rhea 30747, 30748; KEGG R01279; MetaNetX MNXR95301

9. 3-hydroxyacyl-CoA dehydratase (3-hydroxyhexadecanoyl-CoA) (ECOAH7), EC 4.2.1.17, 4.2.1.74
   (S)-3-Hydroxyhexadecanoyl-CoA ⇌ H2O + Trans-Hexadec-2-enoyl-CoA  (cytosol)
   Genes: contig00001_438 or contig00001_447 or contig00003_387
   Rhea 31163, 31164; KEGG R04738; MetaNetX MNXR97892

10. 3-ketoacyl-CoA thiolase (ACACT10)
   3-Oxododecanoyl-CoA + CoA → Acetyl-CoA + Decanoyl-CoA (n-C10:0CoA)  (cytosol)
   Genes: contig00002_913 or contig00003_386

11. Acetyl-CoA C-acetyltransferase (ACACT1r), EC 2.3.1.9
   2 Acetyl-CoA ⇌ Acetoacetyl-CoA + CoA  (cytosol)
   Genes: contig00002_47 or contig00002_798 or contig00002_913 or contig00003_386
   Rhea 21036, 21037; KEGG R00238; MetaNetX MNXR95194

12. 3-hydroxyacyl-CoA dehydrogenase (acetoacetyl-CoA) (HACD1), EC 1.1.1.35
   Acetoacetyl-CoA + H+ + NADH ⇌ (S)-3-Hydroxybutanoyl-CoA + NAD+  (cytosol)
   Genes: contig00001_446 or contig00003_387
   Rhea 30799, 30800; KEGG R01975; MetaNetX MNXR100541

13. 3-hydroxyacyl-CoA dehydratase (3-hydroxybutanoyl-CoA) (ECOAH1), EC 4.2.1.150, 4.2.1.17, 4.2.1.55
   (S)-3-Hydroxybutanoyl-CoA ⇌ Crotonoyl-CoA + H2O  (cytosol)
   Genes: contig00001_438 or contig00001_447 or contig00003_387
   Rhea 26558, 26559; KEGG R03026; MetaNetX MNXR97883

14. 3-hydroxyacyl-CoA dehydrogenase (acetoacetyl-CoA) (HACD1i), EC 1.1.1.35
   (S)-3-Hydroxybutanoyl-CoA + NAD+ → Acetoacetyl-CoA + H+ + NADH  (cytosol)
   Genes: contig00003_387
   Rhea 30799, 30800; KEGG R01975; MetaNetX MNXR100541

15. 3-ketoacyl-CoA thiolase (KAT1), EC 2.3.1.9
   Acetoacetyl-CoA + CoA → 2 Acetyl-CoA  (cytosol)
   Genes: contig00002_913 or contig00003_386
   Rhea 21036, 21037; KEGG R00238; MetaNetX MNXR95194

16. Acetyl-CoA C-acyltransferase (butanoyl-CoA) (r) (ACACT2r), EC 2.3.1.16, 2.3.1.9
   Acetyl-CoA + Butanoyl-CoA ⇌ 3-Oxohexanoyl-CoA + CoA  (cytosol)
   Genes: contig00001_531 or contig00002_913 or contig00003_386
   Rhea 31111, 31112; KEGG R01177; MetaNetX MNXR95196

17. 3-ketoacyl-CoA thiolase (ACACT11)
   3-Oxohexanoyl-CoA + CoA → Acetyl-CoA + Butanoyl-CoA  (cytosol)
   Genes: contig00002_913 or contig00003_386

18. Acetyl-CoA C-acyltransferase (hexanoyl-CoA) (r) (ACACT3r), EC 2.3.1.9
   Acetyl-CoA + Hexanoyl-CoA (n-C6:0CoA) ⇌ 3-Oxooctanoyl-CoA + CoA  (cytosol)
   Genes: contig00001_531 or contig00002_913 or contig00003_386
   MetaNetX MNXR95197

19. 3-ketoacyl-CoA thiolase (ACACT8)
   3-Oxooctanoyl-CoA + CoA → Acetyl-CoA + Hexanoyl-CoA (n-C6:0CoA)  (cytosol)
   Genes: contig00002_913 or contig00003_386

20. Acetyl-CoA C-acyltransferase (octanoyl-CoA) (r) (ACACT4r), EC 2.3.1.16, 2.3.1.9
   Acetyl-CoA + Octanoyl-CoA (n-C8:0CoA) ⇌ 3-Oxodecanoyl-CoA + CoA  (cytosol)
   Genes: contig00001_531 or contig00002_913 or contig00003_386
   Rhea 31087, 31088; KEGG R03778; MetaNetX MNXR95198

21. 3-ketoacyl-CoA thiolase (ACACT13)
   3-Oxodecanoyl-CoA + CoA → Acetyl-CoA + Octanoyl-CoA (n-C8:0CoA)  (cytosol)
   Genes: contig00002_913 or contig00003_386

22. Acetyl-CoA C-acyltransferase (decanoyl-CoA) (r) (ACACT5r), EC 2.3.1.9
   Acetyl-CoA + Decanoyl-CoA (n-C10:0CoA) ⇌ 3-Oxododecanoyl-CoA + CoA  (cytosol)
   Genes: contig00002_913 or contig00003_386
   MetaNetX MNXR95199

23. 3-hydroxyacyl-CoA dehydrogenase (3-oxododecanoyl-CoA) (HACD5), EC 1.1.1.211, 1.1.1.35
   3-Oxododecanoyl-CoA + H+ + NADH ⇌ (S)-3-Hydroxydodecanoyl-CoA + NAD+  (cytosol)
   Genes: contig00001_446 or contig00003_387
   Rhea 31179, 31180; KEGG R04741; MetaNetX MNXR100546

24. 3-hydroxyacyl-CoA dehydratase (3-hydroxydodecanoyl-CoA) (ECOAH5), EC 4.2.1.17, 4.2.1.74
   (S)-3-Hydroxydodecanoyl-CoA ⇌ Trans-Dodec-2-enoyl-CoA + H2O  (cytosol)
   Genes: contig00001_438 or contig00001_447 or contig00003_387
   Rhea 31075, 31076; KEGG R04170; MetaNetX MNXR97890

25. Acyl-CoA dehydrogenase (dodecanoyl-CoA) (ACOAD5f), EC 1.3.3.6, 1.3.8.7, 1.3.8.8, 1.3.99.-, 1.3.99.3
   Dodecanoyl-CoA (n-C12:0CoA) + FAD ⇌ Trans-Dodec-2-enoyl-CoA + FADH2  (cytosol)
   Genes: contig00003_477
   Rhea 31039, 31040; KEGG R03857; MetaNetX MNXR95299

26. 3-hydroxyacyl-CoA dehydrogenase (3-oxododecanoyl-CoA) (HACD5i), EC 1.1.1.211, 1.1.1.35
   (S)-3-Hydroxydodecanoyl-CoA + NAD+ → 3-Oxododecanoyl-CoA + H+ + NADH  (cytosol)
   Genes: contig00003_387
   Rhea 31179, 31180; KEGG R04741; MetaNetX MNXR100546

27. Acetyl-CoA C-acyltransferase (dodecanoyl-CoA) (r) (ACACT6r), EC 2.3.1.16, 2.3.1.9
   Acetyl-CoA + Dodecanoyl-CoA (n-C12:0CoA) ⇌ 3-Oxotetradecanoyl-CoA + CoA  (cytosol)
   Genes: contig00002_913 or contig00003_386
   Rhea 31091, 31092; KEGG R03858; MetaNetX MNXR95201

28. 3-ketoacyl-CoA thiolase (ACACT9)
   3-Oxotetradecanoyl-CoA + CoA → Acetyl-CoA + Dodecanoyl-CoA (n-C12:0CoA)  (cytosol)
   Genes: contig00002_913 or contig00003_386

29. Acetyl-CoA C-acyltransferase (tetradecanoyl-CoA) (r) (ACACT7r), EC 2.3.1.155, 2.3.1.16, 2.3.1.9
   Acetyl-CoA + Tetradecanoyl-CoA (n-C14:0CoA) ⇌ 3-Oxohexadecanoyl-CoA + CoA  (cytosol)
   Genes: contig00001_531 or contig00002_913 or contig00003_386
   Rhea 18161, 18162; KEGG R03991; MetaNetX MNXR95203

30. 3-ketoacyl-CoA thiolase (ACACT12)
   3-Oxohexadecanoyl-CoA + CoA → Acetyl-CoA + Tetradecanoyl-CoA (n-C14:0CoA)  (cytosol)
   Genes: contig00002_913 or contig00003_386

31. Acetyl-CoA acyltransferase (hexadecanoyl-CoA), (r) (ACACT8r)
   3-Oxooctadecanoyl-CoA + CoA ⇌ Acetyl-CoA + Palmitoyl-CoA (n-C16:0CoA)  (cytosol)
   Genes: contig00002_913 or contig00003_386
   Rhea 35279, 35280; MetaNetX MNXR95204

32. Acetyl-CoA carboxylase (ACCOAC), EC 6.4.1.2
   Acetyl-CoA + ATP + Bicarbonate → ADP + H+ + Malonyl CoA + Phosphate  (cytosol)
   Rhea 11308, 11309; KEGG R00742; MetaNetX MNXR95219

33. Malonyl-CoA-ACP transacylase (MCOATA), EC 2.3.1.-, 2.3.1.0, 2.3.1.39, 2.3.1.85, 2.3.1.86
   Acyl carrier protein + Malonyl CoA ⇌ CoA + Malonyl-[acyl-carrier protein]  (cytosol)
   Genes: contig00003_426
   KEGG R01626; MetaNetX MNXR101421

34. Acetyl-CoA C-acyltransferase (3-oxovaleryl-CoA) (VCACT)
   Acetyl-CoA + Propanoyl-CoA ⇌ 3-Ocopentanoyl-CoA + CoA  (cytosol)
   Genes: contig00002_913
   MetaNetX MNXR105195

35. 3-hydroxyacyl-CoA dehydrogenase (3-hydroxyacyl-CoA dehydrogenase (3-oxovaleryl-CoA)) (HVCD)
   3-Ocopentanoyl-CoA + H+ + NADH ⇌ 3-Hydroxypentoyl-CoA + NAD+  (cytosol)
   Genes: contig00001_446
   MetaNetX MNXR100745

36. 3-hydroxyacyl-CoA dehydratase (3-hydroxypentanoyl-CoA) (VECOAH)
   3-Hydroxypentoyl-CoA ⇌ H2O + Pent-2-enoyl-CoA  (cytosol)
   Genes: contig00001_438 or contig00001_447
   MetaNetX MNXR105198

37. 3-hydroxyacyl-CoA dehydrogenase (3-oxohexadecanoyl-CoA) (HACD7), EC 1.1.1.211, 1.1.1.35
   3-Oxohexadecanoyl-CoA + H+ + NADH ⇌ (S)-3-Hydroxyhexadecanoyl-CoA + NAD+  (cytosol)
   Genes: contig00001_446 or contig00003_387
   Rhea 31159, 31160; KEGG R04737; MetaNetX MNXR100548

38. 3-hydroxyacyl-CoA dehydrogenase (3-oxohexadecanoyl-CoA) (HACD7i), EC 1.1.1.211, 1.1.1.35
   (S)-3-Hydroxyhexadecanoyl-CoA + NAD+ → 3-Oxohexadecanoyl-CoA + H+ + NADH  (cytosol)
   Genes: contig00003_387
   Rhea 31159, 31160; KEGG R04737; MetaNetX MNXR100548

39. 3-hydroxyacyl-CoA dehydrogenase (3-oxotetradecanoyl-CoA) (HACD6), EC 1.1.1.211, 1.1.1.35
   3-Oxotetradecanoyl-CoA + H+ + NADH ⇌ (S)-3-Hydroxytetradecanoyl-CoA + NAD+  (cytosol)
   Genes: contig00001_446 or contig00003_387
   Rhea 31167, 31168; KEGG R04739; MetaNetX MNXR100547

40. 3-hydroxyacyl-CoA dehydrogenase (3-oxotetradecanoyl-CoA) (HACD6i), EC 1.1.1.211, 1.1.1.35
   (S)-3-Hydroxytetradecanoyl-CoA + NAD+ → 3-Oxotetradecanoyl-CoA + H+ + NADH  (cytosol)
   Genes: contig00003_387
   Rhea 31167, 31168; KEGG R04739; MetaNetX MNXR100547

41. Acyl-CoA dehydrogenase (octanoyl-CoA) (ACOAD3f), EC 1.3.3.6, 1.3.8.7, 1.3.8.8, 1.3.99.-, 1.3.99.3
   FAD + Octanoyl-CoA (n-C8:0CoA) ⇌ FADH2 + Trans-Oct-2-enoyl-CoA  (cytosol)
   Genes: contig00003_477
   Rhea 30943, 30944; KEGG R03777; MetaNetX MNXR95304

42. 3-hydroxyacyl-CoA dehydratase (3-hydroxyoctanoyl-CoA) (ECOAH3), EC 4.2.1.17, 4.2.1.74
   (S)-3-Hydroxyoctanoyl-CoA ⇌ H2O + Trans-Oct-2-enoyl-CoA  (cytosol)
   Genes: contig00001_438 or contig00001_447 or contig00003_387
   Rhea 31199, 31200; KEGG R04746; MetaNetX MNXR97888

43. 3-hydroxyacyl-CoA dehydrogenase (3-oxodecanoyl-CoA) (HACD4), EC 1.1.1.211, 1.1.1.35
   3-Oxodecanoyl-CoA + H+ + NADH ⇌ (S)-3-Hydroxydecanoyl-CoA + NAD+  (cytosol)
   Genes: contig00001_446 or contig00003_387
   Rhea 31187, 31188; KEGG R04743; MetaNetX MNXR100545

44. 3-hydroxyacyl-CoA dehydratase (3-hydroxydecanoyl-CoA) (ECOAH4), EC 4.2.1.17, 4.2.1.74
   (S)-3-Hydroxydecanoyl-CoA ⇌ Trans-Dec-2-enoyl-CoA + H2O  (cytosol)
   Genes: contig00001_438 or contig00001_447 or contig00003_387
   Rhea 31191, 31192; KEGG R04744; MetaNetX MNXR97889

45. Acyl-CoA dehydrogenase (decanoyl-CoA) (ACOAD4f), EC 1.3.99.3
   Decanoyl-CoA (n-C10:0CoA) + FAD ⇌ Trans-Dec-2-enoyl-CoA + FADH2  (cytosol)
   Genes: contig00003_477
   MetaNetX MNXR95298

46. 3-hydroxyacyl-CoA dehydrogenase (3-oxodecanoyl-CoA) (HACD4i), EC 1.1.1.211, 1.1.1.35
   (S)-3-Hydroxydecanoyl-CoA + NAD+ → 3-Oxodecanoyl-CoA + H+ + NADH  (cytosol)
   Genes: contig00003_387
   Rhea 31187, 31188; KEGG R04743; MetaNetX MNXR100545

47. Acyl-CoA dehydrogenase (hexanoyl-CoA) (ACOAD2f), EC 1.3.99.3
   FAD + Hexanoyl-CoA (n-C6:0CoA) ⇌ FADH2 + Trans-Hex-2-enoyl-CoA  (cytosol)
   Genes: contig00003_477
   MetaNetX MNXR95303

48. 3-hydroxyacyl-CoA dehydratase (3-hydroxyhexanoyl-CoA) (ECOAH2), EC 4.2.1.17, 4.2.1.74
   (S)-3-Hydroxyhexanoyl-CoA ⇌ H2O + Trans-Hex-2-enoyl-CoA  (cytosol)
   Genes: contig00001_438 or contig00001_447 or contig00003_387
   Rhea 30547, 30548; KEGG R04749; MetaNetX MNXR97886

49. 3-hydroxyacyl-CoA dehydrogenase (3-oxooctanoyl-CoA) (HACD3), EC 1.1.1.211, 1.1.1.35
   3-Oxooctanoyl-CoA + H+ + NADH ⇌ (S)-3-Hydroxyoctanoyl-CoA + NAD+  (cytosol)
   Genes: contig00001_446 or contig00003_387
   Rhea 31195, 31196; KEGG R04745; MetaNetX MNXR100544

50. 3-hydroxyacyl-CoA dehydrogenase (3-oxooctanoyl-CoA) (HACD3i), EC 1.1.1.211, 1.1.1.35
   (S)-3-Hydroxyoctanoyl-CoA + NAD+ → 3-Oxooctanoyl-CoA + H+ + NADH  (cytosol)
   Genes: contig00003_387
   Rhea 31195, 31196; KEGG R04745; MetaNetX MNXR100544

51. Acyl-CoA dehydrogenase (butanoyl-CoA) (ACOAD1f), EC 1.3.3.6, 1.3.8.1, 1.3.8.7, 1.3.99.-, 1.3.99.3
   Butanoyl-CoA + FAD → Crotonoyl-CoA + FADH2  (cytosol)
   Genes: contig00003_477
   Rhea 24004, 24005; KEGG R01175; MetaNetX MNXR95302

52. 3-hydroxyacyl-CoA dehydrogenase (3-oxohexanoyl-CoA) (HACD2), EC 1.1.1.211, 1.1.1.35
   3-Oxohexanoyl-CoA + H+ + NADH ⇌ (S)-3-Hydroxyhexanoyl-CoA + NAD+  (cytosol)
   Genes: contig00001_446 or contig00003_387
   Rhea 31143, 31144; KEGG R04748; MetaNetX MNXR100543

53. 3-hydroxyacyl-CoA dehydrogenase (3-oxohexanoyl-CoA) (HACD2i), EC 1.1.1.211, 1.1.1.35
   (S)-3-Hydroxyhexanoyl-CoA + NAD+ → 3-Oxohexanoyl-CoA + H+ + NADH  (cytosol)
   Genes: contig00003_387
   Rhea 31143, 31144; KEGG R04748; MetaNetX MNXR100543

54. 3-hydroxyacyl-CoA dehydrogenase (3-oxooctadecanoyl-CoA), peroxisomal (HACD8), EC 1.1.1.35
   3-Oxooctadecanoyl-CoA + H+ + NADH ⇌ (S)-3-Hydroxyoctadecanoyl-CoA + NAD+  (cytosol)
   Genes: contig00001_446 or contig00003_387
   MetaNetX MNXR100549

55. 3-hydroxyacyl-CoA dehydrogenase (3-oxooctadecanoyl-CoA) (HACD8i), EC 1.1.1.35
   (S)-3-Hydroxyoctadecanoyl-CoA + NAD+ → 3-Oxooctadecanoyl-CoA + H+ + NADH  (cytosol)
   Genes: contig00003_387
   MetaNetX MNXR100549